cdm-no_metals_controlContext_Model (extrevaro/e-merlin): Folate Metabolism
Organism: Pseudomonas putida KT2440
11 reactions and 21 genes.
The model file names no subsystems; reactions are grouped by the subsystem or pathway that their identifiers have in BiGG, VMH, KEGG or MetaCyc, so a group may be only a fragment of its pathway.

1. Glycolaldehyde dehydrogenase, EC 1.2.1.21
   Glycolaldehyde + H2O + NAD+ → 2 H+ + Glycolate C2H3O3 + NADH  (cytosol)
   Genes: PP_0545 or PP_2680

2. 2-amino-4-hydroxy-6-hydroxymethyldihydropteridine diphosphokinase
   2 Amino 4 hydroxy 6 hydroxymethyl 7 8 dihydropteridine C7H9N5O2 + ATP C10H12N5O13P3 → 2 Amino 4 hydroxy 6 hydroxymethyl 7 8 dihydropteridine diphosphate C7H8N5O8P2 + AMP C10H12N5O7P + H+  (cytosol)
   Genes: PP_0393 or PP_4698

3. Dihydropteroate synthase, EC 2.5.1.15
   2 Amino 4 hydroxy 6 hydroxymethyl 7 8 dihydropteridine diphosphate C7H8N5O8P2 + 4-Aminobenzoate → Dihydropteroate + Diphosphate  (cytosol)
   Genes: PP_4717

4. 5 formethyltetrahydrofolate cyclo ligase, EC 6.3.3.2
   5-Formyltetrahydrofolate + ATP C10H12N5O13P3 → ADP C10H12N5O10P2 + 5,10-Methenyltetrahydrofolate + Phosphate  (cytosol)
   Genes: PP_5203

5. Methenyltetrahydrofolate cyclohydrolase, EC 1.5.1.15, 3.5.4.9
   H2O + 5,10-Methenyltetrahydrofolate ⇌ 10-Formyltetrahydrofolate + H+  (cytosol)
   Genes: PP_1945 or PP_2265

6. Formyltetrahydrofolate deformylase, EC 3.5.1.10
   10-Formyltetrahydrofolate + H2O → Formate + H+ + 5,6,7,8-Tetrahydrofolate  (cytosol)
   Genes: PP_0327 or PP_1367 or PP_1943

7. Glycine Cleavage System, EC 1.4.4.2, 1.8.1.4, 2.1.2.10
   Glycine + NAD+ + 5,6,7,8-Tetrahydrofolate → CO2 + 5,10-Methylenetetrahydrofolate + NADH + Ammonium  (cytosol)
   Genes: (PP_0986 and PP_0988 and PP_0989 and PP_4187) or (PP_4187 and PP_5192 and PP_5193 and PP_5194)

8. Methylenetetrahydrofolate dehydrogenase (NADP), EC 1.5.1.5
   5,10-Methylenetetrahydrofolate + NADP+ ⇌ 5,10-Methenyltetrahydrofolate + NADPH  (cytosol)
   Genes: PP_1945 or PP_2265

9. Tetrahydrofolate aminomethyltransferase, EC 2.1.2.10
   H2O + 5,10-Methenyltetrahydrofolate → 5-Formyltetrahydrofolate + H+  (cytosol)
   Genes: PP_0322 or PP_0671

10. Aminomethyltransferase, EC 2.1.2.10
   5-Formyltetrahydrofolate + H+ → H2O + 5,10-Methenyltetrahydrofolate  (cytosol)
   Genes: PP_0986 or PP_5194

11. 5,10-methylenetetrahydrofolate reductase (NADH), EC 1.5.1.20
   2 H+ + 5,10-Methylenetetrahydrofolate + NADH → 5-Methyltetrahydrofolate + NAD+  (cytosol)
   Genes: PP_4977

Genes: PP_4717, PP_5203, PP_0327, PP_1367, PP_1943, PP_0545, PP_2680, PP_0986, PP_0988, PP_0989, PP_4187, PP_5192, PP_5193, PP_5194, PP_0393, PP_4698, PP_1945, PP_2265, PP_4977, PP_0322, PP_0671